Pathway: 2-Oxocarboxylic acid metabolism - Streptomyces rochei
KEGG pathway srj01210
Organism: Streptomyces rochei (Prokaryotes > Bacteria > Actinomycetota > Streptomyces)
Genes are placed on KEGG's reference pathway by orthology. The organism may not use every step.
Class: Pathway map

2-Oxocarboxylic acids, also called 2-oxo acids and alpha-keto acids, are the most elementary set of metabolites that includes pyruvate (2-oxopropanoate), 2-oxobutanoate, oxaloacetate (2-oxosuccinate) and 2-oxoglutarate. This diagram illustrates the architecture of chain extension and modification reaction modules for 2-oxocarboxylic acids. The chain extension module RM001 is a tricarboxylic pathway where acetyl-CoA derived carbon is used to extend the chain length by one. The chain modification modules RM002 (including RM032) and RM033, together with a reductive amination step (RC00006 or RC00036), generate basic and branched-chain amino acids, respectively. The modification module RM030 is used in the biosynthesis of glucosinolates, a class of plant secondary metabolites, for conversion to oxime followed by addition of thio-glucose moiety. Furthermore, the chain extension from 2-oxoadipate to 2-oxosuberate is followed by coenzyme B biosynthesis in methonogenic archaea.

## Valine/isoleucine biosynthesis, pyruvate => valine / 2-oxobutanoate => isoleucine (module M00019, complete in this genome)
1) Pyruvate => (S)-2-Acetolactate. (S)-2-Acetolactate + CO2 <=> 2 Pyruvate (R00226, EC 2.2.1.6). Catalysed by acetolactate synthase I/II/III large subunit: SRO_2319, SRO_4702; acetolactate synthase I/III small subunit: SRO_2318.
2) (S)-2-Acetolactate <=> 3-Hydroxy-3-methyl-2-oxobutanoic acid (R05071, EC 1.1.1.86). Catalysed by ketol-acid reductoisomerase: SRO_2317.
3) 3-Hydroxy-3-methyl-2-oxobutanoic acid => (R)-2,3-Dihydroxy-3-methylbutanoate. (R)-2,3-Dihydroxy-3-methylbutanoate + NADP+ <=> 3-Hydroxy-3-methyl-2-oxobutanoic acid + NADPH + H+ (R04440, EC 1.1.1.86). Catalysed by ketol-acid reductoisomerase: SRO_2317.
- Alternative to steps 2-3: (S)-2-Acetolactate => (R)-2,3-Dihydroxy-3-methylbutanoate. (R)-2,3-Dihydroxy-3-methylbutanoate + NADP+ <=> (S)-2-Acetolactate + NADPH + H+ (R04439, EC 1.1.1.86). Catalysed by ketol-acid reductoisomerase: SRO_2317.
4) (R)-2,3-Dihydroxy-3-methylbutanoate => 3-Methyl-2-oxobutanoic acid. (R)-2,3-Dihydroxy-3-methylbutanoate <=> 3-Methyl-2-oxobutanoic acid + H2O (R04441, EC 4.2.1.9). Catalysed by dihydroxy-acid dehydratase: SRO_3280.
5) 3-Methyl-2-oxobutanoic acid <=> L-Valine. L-Valine + 2-Oxoglutarate <=> 3-Methyl-2-oxobutanoic acid + L-Glutamate (R01214, EC 2.6.1.42). Catalysed by branched-chain amino acid aminotransferase: SRO_1572, SRO_2307, SRO_5932.
6) New starting compound: 2-Oxobutanoate => (S)-2-Aceto-2-hydroxybutanoate. Pyruvate + 2-Oxobutanoate <=> (S)-2-Aceto-2-hydroxybutanoate + CO2 (R08648, EC 2.2.1.6). Catalysed by acetolactate synthase I/II/III large subunit: SRO_2319, SRO_4702; acetolactate synthase I/III small subunit: SRO_2318.
7) (S)-2-Aceto-2-hydroxybutanoate <=> (R)-3-Hydroxy-3-methyl-2-oxopentanoate (R05069, EC 1.1.1.86). Catalysed by ketol-acid reductoisomerase: SRO_2317.
8) (R)-3-Hydroxy-3-methyl-2-oxopentanoate => (R)-2,3-Dihydroxy-3-methylpentanoate. (R)-2,3-Dihydroxy-3-methylpentanoate + NADP+ <=> (R)-3-Hydroxy-3-methyl-2-oxopentanoate + NADPH + H+ (R05068, EC 1.1.1.86). Catalysed by ketol-acid reductoisomerase: SRO_2317.
9) (R)-2,3-Dihydroxy-3-methylpentanoate => (S)-3-Methyl-2-oxopentanoic acid. (R)-2,3-Dihydroxy-3-methylpentanoate <=> (S)-3-Methyl-2-oxopentanoic acid + H2O (R05070, EC 4.2.1.9). Catalysed by dihydroxy-acid dehydratase: SRO_3280.
10) (S)-3-Methyl-2-oxopentanoic acid <=> L-Isoleucine. L-Isoleucine + 2-Oxoglutarate <=> (S)-3-Methyl-2-oxopentanoic acid + L-Glutamate (R02199, EC 2.6.1.42). Catalysed by branched-chain amino acid aminotransferase: SRO_1572, SRO_2307, SRO_5932.

## Citrate cycle, first carbon oxidation, oxaloacetate => 2-oxoglutarate (module M00010, complete in this genome)
1) Oxaloacetate + Acetyl-CoA => Citrate. Citrate + CoA <=> Acetyl-CoA + H2O + Oxaloacetate (R00351, EC 2.3.3.1, 2.3.3.5). Catalysed by citrate synthase: SRO_0441, SRO_0446, SRO_1016, SRO_1993, SRO_1994, SRO_4140, SRO_4737.
2) Citrate => Isocitrate. Citrate <=> cis-Aconitate + H2O (R01325, EC 4.2.1.3). Catalysed by aconitate hydratase: SRO_1797. Then: Isocitrate <=> cis-Aconitate + H2O (R01900, EC 4.2.1.3). Catalysed by aconitate hydratase: SRO_1797. Alternatively: Citrate <=> Isocitrate (R01324, EC 4.2.1.3). Catalysed by aconitate hydratase: SRO_1797.
3) Isocitrate => 2-Oxoglutarate. Isocitrate + NADP+ <=> Oxalosuccinate + NADPH + H+ (R01899, EC 1.1.1.42). Catalysed by isocitrate dehydrogenase: SRO_1051. Then: Oxalosuccinate <=> 2-Oxoglutarate + CO2 (R00268, EC 1.1.1.42). Catalysed by isocitrate dehydrogenase: SRO_1051. Alternatively: Isocitrate + NADP+ <=> 2-Oxoglutarate + CO2 + NADPH + H+ (R00267, EC 1.1.1.42). Catalysed by isocitrate dehydrogenase: SRO_1051.

## Ornithine biosynthesis, glutamate => ornithine (module M00028, complete in this genome)
1) L-Glutamate => N-Acetyl-L-glutamate. Acetyl-CoA + L-Glutamate <=> CoA + N-Acetyl-L-glutamate (R00259, EC 2.3.1.1). Catalysed by amino-acid N-acetyltransferase: SRO_3306; glutamate N-acetyltransferase / amino-acid N-acetyltransferase: SRO_5892; N-acetylglutamate synthase: SRO_2682.
2) N-Acetyl-L-glutamate => N-Acetyl-L-glutamate 5-phosphate. ATP + N-Acetyl-L-glutamate <=> ADP + N-Acetyl-L-glutamate 5-phosphate (R02649, EC 2.7.2.8). Catalysed by acetylglutamate kinase: SRO_5893.
3) N-Acetyl-L-glutamate 5-phosphate => N-Acetyl-L-glutamate 5-semialdehyde. N-Acetyl-L-glutamate 5-semialdehyde + Orthophosphate + NADP+ <=> N-Acetyl-L-glutamate 5-phosphate + NADPH + H+ (R03443, EC 1.2.1.38). Catalysed by N-acetyl-gamma-glutamyl-phosphate reductase: SRO_5891.
4) N-Acetyl-L-glutamate 5-semialdehyde => N-Acetylornithine. N-Acetylornithine + 2-Oxoglutarate <=> N-Acetyl-L-glutamate 5-semialdehyde + L-Glutamate (R02283, EC 2.6.1.11). Catalysed by acetylornithine/N-succinyldiaminopimelate aminotransferase: SRO_5894.
5) N-Acetylornithine => L-Ornithine. N-Acetylornithine + L-Glutamate <=> L-Ornithine + N-Acetyl-L-glutamate (R02282, EC 2.3.1.35). Catalysed by glutamate N-acetyltransferase / amino-acid N-acetyltransferase: SRO_5892.

## Leucine biosynthesis, 2-oxoisovalerate => 2-oxoisocaproate (module M00432, complete in this genome)
1) 3-Methyl-2-oxobutanoic acid + Acetyl-CoA => alpha-Isopropylmalate. alpha-Isopropylmalate + CoA <=> Acetyl-CoA + 3-Methyl-2-oxobutanoic acid + H2O (R01213, EC 2.3.3.13). Catalysed by 2-isopropylmalate synthase: SRO_2299, SRO_4929.
2) alpha-Isopropylmalate => (2R,3S)-3-Isopropylmalate. alpha-Isopropylmalate <=> 2-Isopropylmaleate + H2O (R03968, EC 4.2.1.33). Catalysed by 3-isopropylmalate/(R)-2-methylmalate dehydratase large subunit: SRO_2271; 3-isopropylmalate/(R)-2-methylmalate dehydratase small subunit: SRO_2270. Then: (2R,3S)-3-Isopropylmalate <=> 2-Isopropylmaleate + H2O (R04001, EC 4.2.1.33). Catalysed by 3-isopropylmalate/(R)-2-methylmalate dehydratase large subunit: SRO_2271; 3-isopropylmalate/(R)-2-methylmalate dehydratase small subunit: SRO_2270.
3) (2R,3S)-3-Isopropylmalate => 4-Methyl-2-oxopentanoate. (2R,3S)-3-Isopropylmalate + NAD+ <=> (2S)-2-Isopropyl-3-oxosuccinate + NADH + H+ (R04426, EC 1.1.1.85). Catalysed by 3-isopropylmalate dehydrogenase: SRO_2308. Then: 4-Methyl-2-oxopentanoate + CO2 <=> (2S)-2-Isopropyl-3-oxosuccinate (R01652). Non-enzymatic.

## Ectoine biosynthesis, aspartate => ectoine (module M00033, complete in this genome)
1) L-Aspartate => 4-Phospho-L-aspartate. ATP + L-Aspartate <=> ADP + 4-Phospho-L-aspartate (R00480, EC 2.7.2.4). Catalysed by aspartate kinase: SRO_3449.
2) 4-Phospho-L-aspartate => L-Aspartate 4-semialdehyde. L-Aspartate 4-semialdehyde + Orthophosphate + NADP+ <=> 4-Phospho-L-aspartate + NADPH + H+ (R02291, EC 1.2.1.11). Catalysed by aspartate-semialdehyde dehydrogenase: SRO_3448, SRO_4804.
3) L-Aspartate 4-semialdehyde => L-2,4-Diaminobutanoate. L-Glutamate + L-Aspartate 4-semialdehyde <=> 2-Oxoglutarate + L-2,4-Diaminobutanoate (R06977, EC 2.6.1.76). Catalysed by diaminobutyrate-2-oxoglutarate transaminase: SRO_2038, SRO_5594.
4) L-2,4-Diaminobutanoate => N(gamma)-Acetyldiaminobutyrate. L-2,4-Diaminobutanoate + Acetyl-CoA <=> N(gamma)-Acetyldiaminobutyrate + CoA (R06978, EC 2.3.1.178). Catalysed by L-2,4-diaminobutyric acid acetyltransferase: SRO_5595.
5) N(gamma)-Acetyldiaminobutyrate => Ectoine. N(gamma)-Acetyldiaminobutyrate <=> H2O + Ectoine (R06979, EC 4.2.1.108). Catalysed by L-ectoine synthase: SRO_5593, SRO_6333.

## Isoleucine biosynthesis, pyruvate => 2-oxobutanoate (module M00535, partly present)
1) Pyruvate => (R)-2-Methylmalate. Reaction R07399. No gene is listed for this step.
2) (R)-2-Methylmalate => 2-Methylmaleate. (R)-2-Methylmalate <=> 2-Methylmaleate + H2O (R03896, EC 4.2.1.35). Catalysed by 3-isopropylmalate/(R)-2-methylmalate dehydratase large subunit: SRO_2271; 3-isopropylmalate/(R)-2-methylmalate dehydratase small subunit: SRO_2270.
3) 2-Methylmaleate => D-erythro-3-Methylmalate. 2-Methylmaleate + H2O <=> D-erythro-3-Methylmalate (R03898, EC 4.2.1.35). Catalysed by 3-isopropylmalate/(R)-2-methylmalate dehydratase large subunit: SRO_2271; 3-isopropylmalate/(R)-2-methylmalate dehydratase small subunit: SRO_2270.
4) D-erythro-3-Methylmalate => 2-Oxobutanoate. 2-Oxobutanoate + CO2 + NADH + H+ <=> D-erythro-3-Methylmalate + NAD+ (R00994, EC 1.1.1.85). Catalysed by 3-isopropylmalate dehydrogenase: SRO_2308.

## Further reactions
- 2-Oxoglutarate <=> L-Glutamate. L-Alanine + 2-Oxoglutarate <=> Pyruvate + L-Glutamate (R00258, EC 2.6.1.2). Catalysed by alanine-synthesizing transaminase: SRO_0168, SRO_1582, SRO_2791.
- Links 2-Oxoglutarate + L-Phenylalanine and L-Glutamate + Phenylpyruvate. L-Phenylalanine + 2-Oxoglutarate <=> Phenylpyruvate + L-Glutamate (R00694, EC 2.6.1.1). Catalysed by aspartate aminotransferase: SRO_2491, SRO_3078.
- Links 2-Oxoglutarate + L-Tyrosine and L-Glutamate + 3-(4-Hydroxyphenyl)pyruvate. L-Tyrosine + 2-Oxoglutarate <=> 3-(4-Hydroxyphenyl)pyruvate + L-Glutamate (R00734, EC 2.6.1.1). Catalysed by aspartate aminotransferase: SRO_2491, SRO_3078.
- 2-Oxoglutarate => Succinyl-CoA. 2 Reduced ferredoxin + Succinyl-CoA + CO2 + 2 H+ <=> 2 Oxidized ferredoxin + 2-Oxoglutarate + CoA (R01197, EC 1.2.7.11, 1.2.7.3). Catalysed by 2-oxoglutarate/2-oxoacid ferredoxin oxidoreductase subunit alpha: SRO_3117, SRO_3368; 2-oxoglutarate/2-oxoacid ferredoxin oxidoreductase subunit beta: SRO_3118, SRO_3367.
- 2-Oxoglutarate => Succinyl-CoA. 2-Oxoglutarate + CoA + NAD+ <=> Succinyl-CoA + CO2 + NADH + H+ (R08549, EC 1.2.1.105). Catalysed by dihydrolipoyl dehydrogenase: SRO_1726, SRO_5281; multifunctional 2-oxoglutarate metabolism enzyme: SRO_2546.
- 2-Oxoadipate => Glutaryl-CoA. 2-Oxoadipate + CoA + NAD+ <=> Glutaryl-CoA + CO2 + NADH + H+ (R01933, EC 1.2.1.-). Catalysed by dihydrolipoyl dehydrogenase: SRO_1726, SRO_5281.
- Pyruvate => Acetyl-CoA. Pyruvate + CoA + NAD+ <=> Acetyl-CoA + CO2 + NADH + H+ (R00209, EC 1.2.1.104). Catalysed by pyruvate dehydrogenase E1 component: SRO_5069, SRO_5276; dihydrolipoyl dehydrogenase: SRO_1726, SRO_5281; pyruvate dehydrogenase E2 component (dihydrolipoyllysine-residue acetyltransferase): SRO_5278.
- Pyruvate => Acetyl-CoA. 2 Reduced ferredoxin + Acetyl-CoA + CO2 + 2 H+ <=> 2 Oxidized ferredoxin + Pyruvate + CoA (R01196, EC 1.2.7.11). Catalysed by 2-oxoglutarate/2-oxoacid ferredoxin oxidoreductase subunit alpha: SRO_3117, SRO_3368; 2-oxoglutarate/2-oxoacid ferredoxin oxidoreductase subunit beta: SRO_3118, SRO_3367.
- 3-Methyl-2-oxobutanoic acid => 2-Methylpropanoyl-CoA. 3-Methyl-2-oxobutanoic acid + CoA + NAD+ <=> 2-Methylpropanoyl-CoA + CO2 + NADH + H+ (R01210, EC 1.2.1.25). Catalysed by 2-oxoisovalerate dehydrogenase E1 component subunit alpha: SRO_3599, SRO_3611; 2-oxoisovalerate dehydrogenase E1 component subunit beta: SRO_3598, SRO_3610; dihydrolipoyl dehydrogenase: SRO_1726, SRO_5281; 2-oxoisovalerate dehydrogenase E2 component (dihydrolipoyl transacylase): SRO_3597, SRO_3609.
- 2-Oxobutanoate <=> (S)-2-Aminobutanoate. (S)-2-Aminobutanoate + 2-Oxoglutarate <=> 2-Oxobutanoate + L-Glutamate (R10991, EC 2.6.1.42). Catalysed by branched-chain amino acid aminotransferase: SRO_1572, SRO_2307, SRO_5932.
- (S)-3-Methyl-2-oxopentanoic acid => (S)-2-Methylbutanoyl-CoA. (S)-3-Methyl-2-oxopentanoic acid + CoA + NAD+ <=> (S)-2-Methylbutanoyl-CoA + CO2 + NADH + H+ (R03171, EC 1.2.1.25). Catalysed by 2-oxoisovalerate dehydrogenase E1 component subunit alpha: SRO_3599, SRO_3611; 2-oxoisovalerate dehydrogenase E1 component subunit beta: SRO_3598, SRO_3610; dihydrolipoyl dehydrogenase: SRO_1726, SRO_5281; 2-oxoisovalerate dehydrogenase E2 component (dihydrolipoyl transacylase): SRO_3597, SRO_3609.
- Oxaloacetate <=> L-Aspartate. L-Aspartate + 2-Oxoglutarate <=> Oxaloacetate + L-Glutamate (R00355, EC 2.6.1.1). Catalysed by aspartate aminotransferase: SRO_2491, SRO_3078.
- alpha-Isopropylmalate => (2R,3S)-3-Isopropylmalate. (2R,3S)-3-Isopropylmalate <=> alpha-Isopropylmalate (R10170, EC 4.2.1.33). Catalysed by 3-isopropylmalate/(R)-2-methylmalate dehydratase large subunit: SRO_2271; 3-isopropylmalate/(R)-2-methylmalate dehydratase small subunit: SRO_2270.
- (2R,3S)-3-Isopropylmalate => 4-Methyl-2-oxopentanoate. (2R,3S)-3-Isopropylmalate + NAD+ <=> 4-Methyl-2-oxopentanoate + CO2 + NADH + H+ (R10052, EC 1.1.1.85). Catalysed by 3-isopropylmalate dehydrogenase: SRO_2308.
- 4-Methyl-2-oxopentanoate <=> L-Leucine. L-Leucine + 2-Oxoglutarate <=> 4-Methyl-2-oxopentanoate + L-Glutamate (R01090, EC 2.6.1.42). Catalysed by branched-chain amino acid aminotransferase: SRO_1572, SRO_2307, SRO_5932.
- 4-Methyl-2-oxopentanoate => 3-Methylbutanoyl-CoA. 4-Methyl-2-oxopentanoate + CoA + NAD+ <=> 3-Methylbutanoyl-CoA + CO2 + NADH + H+ (R01651, EC 1.2.1.25). Catalysed by 2-oxoisovalerate dehydrogenase E1 component subunit alpha: SRO_3599, SRO_3611; 2-oxoisovalerate dehydrogenase E1 component subunit beta: SRO_3598, SRO_3610; dihydrolipoyl dehydrogenase: SRO_1726, SRO_5281; 2-oxoisovalerate dehydrogenase E2 component (dihydrolipoyl transacylase): SRO_3597, SRO_3609.
- 2-(2'-Methylthio)ethylmalic acid <=> 3-(2'-Methylthio)ethylmalic acid (R08620, EC 4.2.1.170). Catalysed by 3-isopropylmalate/(R)-2-methylmalate dehydratase large subunit: SRO_2271.
- Links 2-Oxo-5-methylthiopentanoic acid and Homomethionine. 2-Oxo-5-methylthiopentanoic acid + L-Amino acid <=> Homomethionine + 2-Oxo acid (R08622, EC 2.6.1.-). Catalysed by branched-chain amino acid aminotransferase: SRO_1572, SRO_2307, SRO_5932.
- 2-(3'-Methylthio)propylmalic acid <=> 3-(3'-Methylthio)propylmalic acid (R08624, EC 4.2.1.170). Catalysed by 3-isopropylmalate/(R)-2-methylmalate dehydratase large subunit: SRO_2271.
- Links 2-Oxo-6-methylthiohexanoic acid and Dihomomethionine. 2-Oxo-6-methylthiohexanoic acid + L-Amino acid <=> Dihomomethionine + 2-Oxo acid (R08626, EC 2.6.1.-). Catalysed by branched-chain amino acid aminotransferase: SRO_1572, SRO_2307, SRO_5932.
- 2-(4'-Methylthio)butylmalic acid <=> 3-(4'-Methylthio)butylmalic acid (R08628, EC 4.2.1.170). Catalysed by 3-isopropylmalate/(R)-2-methylmalate dehydratase large subunit: SRO_2271.
- 2-(5'-Methylthio)pentylmalic acid <=> 3-(5'-Methylthio)pentylmalic acid (R08634, EC 4.2.1.170). Catalysed by 3-isopropylmalate/(R)-2-methylmalate dehydratase large subunit: SRO_2271.
- 2-(6'-Methylthio)hexylmalic acid <=> 3-(6'-Methylthio)hexylmalic acid (R08641, EC 4.2.1.170). Catalysed by 3-isopropylmalate/(R)-2-methylmalate dehydratase large subunit: SRO_2271.
- 2-(7'-Methylthio)heptylmalic acid <=> 3-(7'-Methylthio)heptylmalic acid (R08645, EC 4.2.1.170). Catalysed by 3-isopropylmalate/(R)-2-methylmalate dehydratase large subunit: SRO_2271.

## Modules complete in this genome
- Valine/isoleucine biosynthesis, pyruvate => valine / 2-oxobutanoate => isoleucine (M00019)
- Ornithine biosynthesis, glutamate => ornithine (M00028)
- Ectoine biosynthesis, aspartate => ectoine (M00033)
- Citrate cycle, first carbon oxidation, oxaloacetate => 2-oxoglutarate (M00010)
- Citrate cycle, second carbon oxidation, 2-oxoglutarate => oxaloacetate (M00011)
- Leucine biosynthesis, 2-oxoisovalerate => 2-oxoisocaproate (M00432)
- Pyruvate oxidation, pyruvate => acetyl-CoA (M00307)

## Related pathways
- Citrate cycle (TCA cycle); Arginine biosynthesis; Alanine, aspartate and glutamate metabolism; Glycine, serine and threonine metabolism; Cysteine and methionine metabolism; Valine, leucine and isoleucine biosynthesis; Lysine biosynthesis; Lysine degradation; Pyruvate metabolism; Propanoate metabolism; Methane metabolism
